A KEGG organism pathway
Organism: Haloarcula sp. CBA1115 (Prokaryotes > Archaea > Methanobacteriota > Haloarcula)
The steps and any description are KEGG's general ones. This genome's genes are matched to them by orthology.

[Reactions]
Chloroacetaldehyde => Chloroacetic acid. Chloroacetaldehyde + NAD+ + H2O <=> Chloroacetic acid + NADH + H+ (R05286, EC 1.2.1.3). Catalysed by aldehyde dehydrogenase (NAD+): SG26_06890, SG26_04945, SG26_12565, SG26_00555.
Chloroacetic acid => Glycolate. Chloroacetic acid + H2O <=> Glycolate + Hydrochloric acid (R05287, EC 3.8.1.2). Catalysed by 2-haloacid dehalogenase: SG26_12745.
trans-3-Chloroallyl aldehyde => trans-3-Chloroacrylic acid. trans-3-Chloroallyl aldehyde + H2O <=> trans-3-Chloroacrylic acid + 2 H+ (R05237, EC 1.2.1.3). Catalysed by aldehyde dehydrogenase (NAD+): SG26_06890, SG26_04945, SG26_12565, SG26_00555.
cis-3-Chloroallyl aldehyde => cis-3-Chloroacrylic acid. cis-3-Chloroallyl aldehyde + H2O <=> cis-3-Chloroacrylic acid + 2 H+ (R05238, EC 1.2.1.3). Catalysed by aldehyde dehydrogenase (NAD+): SG26_06890, SG26_04945, SG26_12565, SG26_00555.

The pathway described above: Chloroalkane and chloroalkene degradation - Haloarcula sp. CBA1115
KEGG pathway hab00625
Class: Metabolism > Xenobiotics biodegradation and metabolism
